Beta-alanine metabolism in Cutibacterium acnes HL086PA1
Subsystem of AGORA2 Cutibacterium acnes HL086PA1, a genome-scale metabolic model of Cutibacterium acnes HL086PA1, version 2.01. It holds 6 reactions and 8 genes.

1. Aminobutyraldehyde Dehydrogenase, EC 1.2.1.-, 1.2.1.19, 1.2.1.3
   4-Aminobutanal + H2O + NAD+ => 4-Aminobutanoate + 2 H+ + NADH  (cytosol)
   Genes: WP_002516030.1 or (WP_011183651.1 or HMPREF9591_RS10810)

2. 4-Aminobutyraldehyde:nad[c]+ oxidoreductase, EC 1.2.1.3
   4-Aminobutanal + H2O + NADP+ <=> 4-Aminobutanoate + 2 H+ + NADPH  (cytosol)
   Genes: WP_002516030.1

3. beta-Alanyl-CoA cmmonia-lyase
   beta-Alanyl-CoA <=> H+ + Ammonium + acryloyl-CoA(4-)  (cytosol)
   Genes: HMPREF9591_RS01795 or WP_002531318.1

4. Beta-Aminopropion Aldehyde:NAD+ Oxidoreductase
   beta-Aminopropion aldehyde + H2O + NAD+ => beta-alanine + 2 H+ + NADH  (cytosol)
   Genes: WP_002516030.1

5. N-(D-1-carboxyethyl)-beta-alanine:NAD+ oxidoreductase(beta-alanine-forming)
   beta-Alanopine + H2O + NAD+ <=> beta-alanine + H+ + NADH + Pyruvate  (cytosol)
   Genes: HMPREF9591_RS00030

6. N-Acetyl-beta-alanine amidohydrolase
   H2O + N-Acetyl-beta-alanine <=> Acetate + beta-alanine  (cytosol)
   Genes: HMPREF9591_RS10060 or WP_002516723.1